One subsystem of Gut microbiome atlas model msp_0438, a genome-scale metabolic model of Bacteroides sp. UBA7116 & UBA7052 (metagenomic species pangenome msp_0438): 20 reactions.
The model file names no subsystems; reactions are grouped by the subsystem or pathway that their identifiers have in BiGG, VMH, KEGG or MetaCyc, so a group may be only a fragment of its pathway.

1. L-Serine hydro-lyase (adding indoleglycerol-phosphate), EC 4.2.1.20
   L-Serine + indol => H2O + L-Tryptophan  (cytosol)

2. L-Arogenate hydro-lyase (decarboxylating), EC 4.2.1.51, 4.2.1.91
   H+ + Pretyrosine => H2O + CO2 + L-Phenylalanine  (cytosol)

3. L-arogenate:NAD+ oxidoreductase, EC 1.3.1.43, 1.3.1.79
   NAD + Pretyrosine => NADH + CO2 + L-Tyrosine  (cytosol)

4. Phosphoenolpyruvate:D-erythrose-4-phosphate, EC 2.5.1.54, 4.1.2.15
   H2O + Phosphoenolpyruvate + D-Erythrose4-phosphate => Phosphate + H+ + DAHP  (cytosol)

5. 2-Dehydro-3-deoxy-D-arabino-heptonate 7-phosphate phosphate-lyase, EC 4.2.3.4, 4.6.1.3
   DAHP => Phosphate + H+ + 5-Dehydroquinate  (cytosol)

6. 3-Dehydroquinate hydro-lyase, EC 4.2.1.10
   5-Dehydroquinate => H2O + 3-Dehydroshikimate  (cytosol)

7. Shikimate:NADP+ 5-oxidoreductase, EC 1.1.1.25, 1.1.1.282
   NADP + Shikimate <=> NADPH + H+ + 3-Dehydroshikimate  (cytosol)

8. (1S,2R)-1-C-(indol-3-yl)glycerol 3-phosphate, EC 4.1.2.8, 4.2.1.20
   Glyceraldehyde3-phosphate + indol => Indoleglycerol phosphate  (cytosol)

9. ATP:shikimate 3-phosphotransferase, EC 2.7.1.71
   ATP + Shikimate => ADP + 3-phosphoshikimate  (cytosol)

10. Phosphoenolpyruvate:3-phosphoshikimate, EC 2.5.1.19
   Phosphoenolpyruvate + 3-phosphoshikimate <=> Phosphate + H+ + 5-O--1-Carboxyvinyl-3-phosphoshikimate  (cytosol)

11. 5-O-(1-Carboxyvinyl)-3-phosphoshikimate phosphate-lyase, EC 4.2.3.5
   5-O--1-Carboxyvinyl-3-phosphoshikimate => Phosphate + H+ + Chorismate  (cytosol)

12. Chorismate pyruvate-lyase (amino-accepting), EC 4.1.3.27
   NH3 + Chorismate => H2O + Pyruvate + H+ + Anthranilate  (cytosol)

13. N-(5-Phospho-D-ribosyl)anthranilate:pyrophosphate, EC 2.4.2.18
   Anthranilate + PRPP => PPi + N-5-phosphoribosyl-anthranilate  (cytosol)

14. N-(5-Phospho-beta-D-ribosyl)anthranilate ketol-isomerase, EC 5.3.1.24
   N-5-phosphoribosyl-anthranilate <=> 1-(2-carboxyphenylamino)-1-deoxyribulose 5-phosphate  (cytosol)

15. 1-(2-Carboxyphenylamino)-1-deoxy-D-ribulose-5-phosphate, EC 4.1.1.48
   H+ + 1-(2-carboxyphenylamino)-1-deoxyribulose 5-phosphate => H2O + CO2 + Indoleglycerol phosphate  (cytosol)

16. Chorismate pyruvate-lyase (amino-accepting), EC 4.1.3.27
   L-Glutamine + Chorismate => Pyruvate + L-Glutamate + H+ + Anthranilate  (cytosol)

17. Chorismate pyruvatemutase, EC 5.4.99.5
   Chorismate => Prephenate  (cytosol)

18. Prephenate hydro-lyase (decarboxylating), EC 4.2.1.51, 4.2.1.91
   H+ + Prephenate => H2O + CO2 + Phenylpyruvate  (cytosol)

19. Prephenate:NAD+ oxidoreductase(decarboxylating), EC 1.3.1.12, 1.3.1.43, 1.3.1.52
   NAD + Prephenate => NADH + CO2 + p-hydroxyphenylpyruvate  (cytosol)

20. Prephenate:NADP+ oxidoreductase(decarboxylating), EC 1.3.1.13, 1.3.1.43
   NADP + Prephenate => NADPH + CO2 + p-hydroxyphenylpyruvate  (cytosol)

Subsystem: Phenylalanine, tyrosine and tryptophan biosynthesis